Drug metabolism - cytochrome P450 in Ligilactobacillus salivarius
Subsystem of Lactobacillus salivarius strain AH43324 (Tjmoutinho/Lactobacillus), a genome-scale metabolic model of Ligilactobacillus salivarius. It holds 3 reactions and 4 genes.
The model file names no subsystems; reactions are grouped by the subsystem or pathway that their identifiers have in BiGG, VMH, KEGG or MetaCyc, so a group may be only a fragment of its pathway.

reaction | equation | compartment | EC | gene rule | PMID
4-hydroxy-5-phenyltetrahydro-1,3-oxazin-2-one:NAD+ oxidoreductase | NAD + 4-Hydroxy-5-phenyltetrahydro-1,3-oxazin-2-one <=> NADH + H+ + 5-Phenyl-1,3-oxazinane-2,4-dione | cytosol | 1.1.1.1 | 1624__SBML_DOTFSBML_DOT__peg_._1389 or 1624__SBML_DOTFSBML_DOT__peg_._1713 or 1624__SBML_DOTFSBML_DOT__peg_._1933 or 1624__SBML_DOTFSBML_DOT__peg_._2040 | -
alcophosphamide:NAD+ oxidoreductase | NADH + H+ + Aldophosphamide <=> NAD + Alcophosphamide | cytosol | 1.1.1.1 | 1624__SBML_DOTFSBML_DOT__peg_._1389 or 1624__SBML_DOTFSBML_DOT__peg_._1713 or 1624__SBML_DOTFSBML_DOT__peg_._1933 or 1624__SBML_DOTFSBML_DOT__peg_._2040 | -
2-phenyl-1,3-propanediol monocarbamate:NAD+ oxidoreductase | NAD + 2-Phenyl-1,3-propanediol monocarbamate <=> NADH + H+ + 3-Carbamoyl-2-phenylpropionaldehyde | cytosol | 1.1.1.1 | 1624__SBML_DOTFSBML_DOT__peg_._1389 or 1624__SBML_DOTFSBML_DOT__peg_._1713 or 1624__SBML_DOTFSBML_DOT__peg_._1933 or 1624__SBML_DOTFSBML_DOT__peg_._2040 | -